Carbon metabolism - Labrenzia sp. THAF35
KEGG pathway labt01200
Organism: Labrenzia sp. THAF35 (Prokaryotes > Bacteria > Alphaproteobacteria > Labrenzia)
The steps and any description are KEGG's general ones. This genome's genes are matched to them by orthology.
Class: Pathway map

Carbon metabolism is the most basic aspect of life. This map presents an overall view of central carbon metabolism, where the number of carbons is shown for each compound denoted by a circle, excluding a cofactor (CoA, CoM, THF, or THMPT) that is replaced by an asterisk. The map contains carbon utilization pathways of glycolysis (map00010), pentose phosphate pathway (map00030), and citrate cycle (map00020), and six known carbon fixation pathways (map00710 and map00720) as well as some pathways of methane metabolism (map00680). The six carbon fixation pathways are: (1) reductive pentose phosphate cycle (Calvin cycle) in plants and cyanobacteria that perform oxygenic photosynthesis, (2) reductive citrate cycle in photosynthetic green sulfur bacteria and some chemolithoautotrophs, (3) 3-hydroxypropionate bi-cycle in photosynthetic green nonsulfur bacteria, two variants of 4-hydroxybutyrate pathways in Crenarchaeota called (4) hydroxypropionate-hydroxybutyrate cycle and (5) dicarboxylate-hydroxybutyrate cycle, and (6) reductive acetyl-CoA pathway in methanogenic bacteria.

Citrate cycle (TCA cycle, Krebs cycle) (module M00009, complete in this genome):
(1) Acetyl-CoA + Oxaloacetate <=> Citrate. Citrate + CoA <=> Acetyl-CoA + H2O + Oxaloacetate (R00351, EC 2.3.3.1). Catalysed by citrate synthase: citZ (FIU93_05305), citA (FIU93_05310), gltA2 (FIU93_19585).
(2) Citrate => Isocitrate. Citrate <=> cis-Aconitate + H2O (R01325, EC 4.2.1.3). Catalysed by aconitate hydratase 2 / 2-methylisocitrate dehydratase: acnB (FIU93_07925); aconitate hydratase A / 2-methylisocitrate dehydratase: acnA (FIU93_07920). Then: Isocitrate <=> cis-Aconitate + H2O (R01900, EC 4.2.1.3). Catalysed by aconitate hydratase 2 / 2-methylisocitrate dehydratase: acnB; aconitate hydratase A / 2-methylisocitrate dehydratase: acnA. Alternatively: Citrate <=> Isocitrate (R01324, EC 4.2.1.3). Catalysed by aconitate hydratase 2 / 2-methylisocitrate dehydratase: acnB; aconitate hydratase A / 2-methylisocitrate dehydratase: acnA.
(3) Isocitrate => 2-Oxoglutarate. Isocitrate + NADP+ <=> Oxalosuccinate + NADPH + H+ (R01899, EC 1.1.1.42). Catalysed by isocitrate dehydrogenase: icd1 (FIU93_16445), icd2 (FIU93_16520). Then: Oxalosuccinate <=> 2-Oxoglutarate + CO2 (R00268, EC 1.1.1.42). Catalysed by isocitrate dehydrogenase: icd1, icd2. Alternatively: Isocitrate + NADP+ <=> 2-Oxoglutarate + CO2 + NADPH + H+ (R00267, EC 1.1.1.42). Catalysed by isocitrate dehydrogenase: icd1, icd2.
(4) 2-Oxoglutarate + Enzyme N6-(lipoyl)lysine => [Dihydrolipoyllysine-residue succinyltransferase] S-succinyldihydrolipoyllysine. 2-Oxoglutarate + Thiamin diphosphate <=> 3-Carboxy-1-hydroxypropyl-ThPP + CO2 (R00621, EC 1.2.4.2). Catalysed by 2-oxoglutarate dehydrogenase E1 component: sucA (FIU93_03450). Then: 3-Carboxy-1-hydroxypropyl-ThPP + Enzyme N6-(lipoyl)lysine <=> [Dihydrolipoyllysine-residue succinyltransferase] S-succinyldihydrolipoyllysine + Thiamin diphosphate (R03316, EC 1.2.4.2). Catalysed by 2-oxoglutarate dehydrogenase E1 component: sucA. Alternatively: 2-Oxoglutarate + Enzyme N6-(lipoyl)lysine <=> [Dihydrolipoyllysine-residue succinyltransferase] S-succinyldihydrolipoyllysine + CO2 (R01700, EC 1.2.4.2). Catalysed by 2-oxoglutarate dehydrogenase E1 component: sucA.
(5) [Dihydrolipoyllysine-residue succinyltransferase] S-succinyldihydrolipoyllysine => Succinyl-CoA + Enzyme N6-(dihydrolipoyl)lysine. Succinyl-CoA + Enzyme N6-(dihydrolipoyl)lysine <=> CoA + [Dihydrolipoyllysine-residue succinyltransferase] S-succinyldihydrolipoyllysine (R02570, EC 2.3.1.61). Catalysed by 2-oxoglutarate dehydrogenase E2 component (dihydrolipoamide succinyltransferase): sucB (FIU93_03445).
(6) Enzyme N6-(dihydrolipoyl)lysine => Enzyme N6-(lipoyl)lysine. Enzyme N6-(dihydrolipoyl)lysine + NAD+ <=> Enzyme N6-(lipoyl)lysine + NADH + H+ (R07618, EC 1.8.1.4). Catalysed by dihydrolipoyl dehydrogenase: lpd1 (FIU93_03425), lpd2 (FIU93_20040).
(7) Succinyl-CoA <=> Succinate. ATP + Succinate + CoA <=> ADP + Orthophosphate + Succinyl-CoA (R00405, EC 6.2.1.5). Catalysed by succinyl-CoA synthetase alpha subunit: sucD (FIU93_03455); succinyl-CoA synthetase beta subunit: sucC (FIU93_03465).
(8) Succinate <=> Fumarate. Quinone + Succinate <=> Hydroquinone + Fumarate (R02164, EC 1.3.5.1). Catalysed by succinate dehydrogenase flavoprotein subunit: sdhA (FIU93_03560); succinate dehydrogenase iron-sulfur subunit: sdhB (FIU93_03550); succinate dehydrogenase cytochrome b subunit: sdhC (FIU93_03570); succinate dehydrogenase membrane anchor subunit: FIU93_03565.
(9) Fumarate <=> (S)-Malate. (S)-Malate <=> Fumarate + H2O (R01082, EC 4.2.1.2). Catalysed by fumarate hydratase, class I: fumA (FIU93_22300); fumarate hydratase, class II: fumC (FIU93_19620).
(10) (S)-Malate <=> Oxaloacetate. (S)-Malate + NAD+ <=> Oxaloacetate + NADH + H+ (R00342, EC 1.1.1.37). Catalysed by malate dehydrogenase: mdh1 (FIU93_03470).

Glycolysis, core module involving three-carbon compounds (module M00002, complete in this genome):
(1) Glycerone phosphate <=> D-Glyceraldehyde 3-phosphate. D-Glyceraldehyde 3-phosphate <=> Glycerone phosphate (R01015, EC 5.3.1.1). Catalysed by triosephosphate isomerase (TIM): tpiA1 (FIU93_19920).
(2) D-Glyceraldehyde 3-phosphate <=> 3-Phospho-D-glyceroyl phosphate. D-Glyceraldehyde 3-phosphate + Orthophosphate + NAD+ <=> 3-Phospho-D-glyceroyl phosphate + NADH + H+ (R01061, EC 1.2.1.12). Catalysed by glyceraldehyde 3-phosphate dehydrogenase (phosphorylating): gapB (FIU93_01305), gap1 (FIU93_10425), gap2 (FIU93_13300).
(3) 3-Phospho-D-glyceroyl phosphate <=> 3-Phospho-D-glycerate. ATP + 3-Phospho-D-glycerate <=> ADP + 3-Phospho-D-glyceroyl phosphate (R01512, EC 2.7.2.3). Catalysed by phosphoglycerate kinase: pgk (FIU93_10405).
(4) 3-Phospho-D-glycerate <=> 2-Phospho-D-glycerate. 2-Phospho-D-glycerate <=> 3-Phospho-D-glycerate (R01518, EC 5.4.2.11). Catalysed by 2,3-bisphosphoglycerate-dependent phosphoglycerate mutase: gpmA1 (FIU93_03885), gpmA2 (FIU93_11445).
(5) 2-Phospho-D-glycerate <=> Phosphoenolpyruvate. 2-Phospho-D-glycerate <=> Phosphoenolpyruvate + H2O (R00658, EC 4.2.1.11). Catalysed by enolase 1/2/3: eno (FIU93_20475).
(6) Phosphoenolpyruvate => Pyruvate. ATP + Pyruvate <=> ADP + Phosphoenolpyruvate (R00200, EC 2.7.1.40). Catalysed by pyruvate kinase: ttuE (FIU93_10185).

Pentose phosphate pathway, non-oxidative phase, fructose-6P => ribose-5P (module M00007, complete in this genome):
(1) D-Fructose 6-phosphate + D-Glyceraldehyde 3-phosphate <=> D-Erythrose 4-phosphate + D-Xylulose 5-phosphate (R01067, EC 2.2.1.1). Catalysed by transketolase: tktA1 (FIU93_10430), tktA2 (FIU93_29510).
(2) D-Erythrose 4-phosphate + D-Fructose 6-phosphate <=> Sedoheptulose 7-phosphate + D-Glyceraldehyde 3-phosphate. Sedoheptulose 7-phosphate + D-Glyceraldehyde 3-phosphate <=> D-Erythrose 4-phosphate + D-Fructose 6-phosphate (R08575, EC 2.2.1.2). Catalysed by transaldolase: tal1 (FIU93_03380), tal2 (FIU93_09310).
(3) Sedoheptulose 7-phosphate + D-Glyceraldehyde 3-phosphate <=> D-Ribose 5-phosphate + D-Xylulose 5-phosphate (R01641, EC 2.2.1.1). Catalysed by transketolase: tktA1, tktA2.
(4) D-Xylulose 5-phosphate <=> D-Ribulose 5-phosphate. D-Ribulose 5-phosphate <=> D-Xylulose 5-phosphate (R01529, EC 5.1.3.1). Catalysed by ribulose-phosphate 3-epimerase: rpe (FIU93_16850).
(5) D-Ribulose 5-phosphate <=> D-Ribose 5-phosphate. D-Ribose 5-phosphate <=> D-Ribulose 5-phosphate (R01056, EC 5.3.1.6). Catalysed by ribose 5-phosphate isomerase A: rpiA (FIU93_24240).

Glycine cleavage system (module M00621, complete in this genome):
(1) Glycine + Lipoylprotein <=> [Protein]-S8-aminomethyldihydrolipoyllysine + CO2 (R03425, EC 1.4.4.2). Catalysed by glycine cleavage system P protein (glycine dehydrogenase) subunit 1: gcvPA (FIU93_00615); glycine cleavage system P protein (glycine dehydrogenase) subunit 2: gcvPB (FIU93_00610).
(2) [Protein]-S8-aminomethyldihydrolipoyllysine + Tetrahydrofolate <=> Dihydrolipoylprotein + 5,10-Methylenetetrahydrofolate + Ammonia (R04125, EC 2.1.2.10). Catalysed by glycine cleavage system T protein (aminomethyltransferase): gcvT1 (FIU93_00630).
(3) Dihydrolipoylprotein => Lipoylprotein. Dihydrolipoylprotein + NAD+ <=> Lipoylprotein + NADH + H+ (R03815, EC 1.8.1.4). Catalysed by dihydrolipoyl dehydrogenase: lpd1, lpd2.
(4) From the substrate of step 2: Glycine + Tetrahydrofolate => Ammonia + 5,10-Methylenetetrahydrofolate. Glycine + Tetrahydrofolate + NAD+ <=> 5,10-Methylenetetrahydrofolate + Ammonia + CO2 + NADH + H+ (R01221, EC 1.4.1.27). Catalysed by glycine cleavage system P protein (glycine dehydrogenase) subunit 1: gcvPA; glycine cleavage system P protein (glycine dehydrogenase) subunit 2: gcvPB; dihydrolipoyl dehydrogenase: lpd1, lpd2; glycine cleavage system T protein (aminomethyltransferase): gcvT1; glycine cleavage system H protein: gcvH (FIU93_00625).

Serine biosynthesis, glycerate-3P => serine (module M00020, complete in this genome):
(1) 3-Phospho-D-glycerate => 3-Phosphonooxypyruvate. 3-Phospho-D-glycerate + NAD+ <=> 3-Phosphonooxypyruvate + NADH + H+ (R01513, EC 1.1.1.95). Catalysed by D-3-phosphoglycerate dehydrogenase / 2-oxoglutarate reductase: serA2 (FIU93_10560), serA3 (FIU93_15320), slcC (FIU93_27535).
(2) 3-Phosphonooxypyruvate => O-Phospho-L-serine. O-Phospho-L-serine + 2-Oxoglutarate <=> 3-Phosphonooxypyruvate + L-Glutamate (R04173, EC 2.6.1.52). Catalysed by phosphoserine aminotransferase: serC (FIU93_10555).
(3) O-Phospho-L-serine => L-Serine. O-Phospho-L-serine + H2O <=> L-Serine + Orthophosphate (R00582, EC 3.1.3.3). Catalysed by phosphoserine phosphatase: serB (FIU93_15035).

Propanoyl-CoA metabolism, propanoyl-CoA => succinyl-CoA (module M00741, complete in this genome):
(1) Propanoyl-CoA => (S)-Methylmalonyl-CoA. ATP + Propanoyl-CoA + HCO3- <=> ADP + Orthophosphate + (S)-Methylmalonyl-CoA (R01859, EC 6.4.1.3). Catalysed by propionyl-CoA carboxylase alpha subunit: accA3 (FIU93_18705); propionyl-CoA carboxylase beta subunit: accD2 (FIU93_18685).
(2) (S)-Methylmalonyl-CoA => (R)-Methylmalonyl-CoA. (R)-Methylmalonyl-CoA <=> (S)-Methylmalonyl-CoA (R02765, EC 5.1.99.1). Catalysed by methylmalonyl-CoA/ethylmalonyl-CoA epimerase: FIU93_19410.
(3) (R)-Methylmalonyl-CoA <=> Succinyl-CoA (R00833, EC 5.4.99.2). Catalysed by methylmalonyl-CoA mutase: mutA (FIU93_17230), mutB (FIU93_17235).

Cysteine biosynthesis, serine => cysteine (module M00021, complete in this genome):
(1) L-Serine => O-Acetyl-L-serine. L-Serine + Acetyl-CoA <=> O-Acetyl-L-serine + CoA (R00586, EC 2.3.1.30). Catalysed by serine O-acetyltransferase: cysE1 (FIU93_17960).
(2) O-Acetyl-L-serine + Hydrogen sulfide => L-Cysteine. O-Acetyl-L-serine + Hydrogen sulfide <=> L-Cysteine + Acetate (R00897, EC 2.5.1.47). Catalysed by cysteine synthase: cysK1 (FIU93_05410), cysK2 (FIU93_16100), cysM (FIU93_21575).

CAM (Crassulacean acid metabolism), light (module M00169, complete in this genome):
(1) (S)-Malate <=> Pyruvate + CO2. (S)-Malate + NADP+ <=> Pyruvate + CO2 + NADPH + H+ (R00216, EC 1.1.1.40). Catalysed by malate dehydrogenase (oxaloacetate-decarboxylating)(NADP+): dme (FIU93_00400), tme (FIU93_05810).
(2) Pyruvate => Phosphoenolpyruvate. ATP + Pyruvate + Orthophosphate <=> AMP + Phosphoenolpyruvate + Diphosphate (R00206, EC 2.7.9.1). Catalysed by pyruvate, orthophosphate dikinase: ppdK (FIU93_17615).

Ethylmalonyl pathway (module M00373, partly present):
(1) Acetyl-CoA <=> Acetoacetyl-CoA. 2 Acetyl-CoA <=> CoA + Acetoacetyl-CoA (R00238, EC 2.3.1.9). Catalysed by acetyl-CoA C-acetyltransferase: pcaF1 (FIU93_01705), thlA1 (FIU93_05105), phbA (FIU93_06615), bktB (FIU93_14180), fadA (FIU93_27950), thlA2 (FIU93_29195).
(2) Acetoacetyl-CoA <=> (R)-3-Hydroxybutanoyl-CoA. (R)-3-Hydroxybutanoyl-CoA + NADP+ <=> Acetoacetyl-CoA + NADPH + H+ (R01977, EC 1.1.1.36). Catalysed by acetoacetyl-CoA reductase: phbB (FIU93_06610).
(3) (R)-3-Hydroxybutanoyl-CoA <=> Crotonoyl-CoA. (R)-3-Hydroxybutanoyl-CoA <=> Crotonoyl-CoA + H2O (R03027, EC 4.2.1.55). Catalysed by 3-hydroxybutyryl-CoA dehydratase: phaJ1 (FIU93_00895), phaJ3 (FIU93_11245).
(4) Crotonoyl-CoA => (2S)-Ethylmalonyl-CoA. (2S)-Ethylmalonyl-CoA + NADP+ <=> Crotonoyl-CoA + CO2 + NADPH + H+ (R09291, EC 1.3.1.85). Catalysed by crotonyl-CoA carboxylase/reductase: ccrA1 (FIU93_08395).
(5) (2S)-Ethylmalonyl-CoA <=> (2R)-Ethylmalonyl-CoA (R09979, EC 5.1.99.1). Catalysed by methylmalonyl-CoA/ethylmalonyl-CoA epimerase: FIU93_19410.
(6) (2R)-Ethylmalonyl-CoA <=> (2S)-Methylsuccinyl-CoA (R09292, EC 5.4.99.63). Catalysed by ethylmalonyl-CoA mutase: scpA1 (FIU93_08400).
(7) (2S)-Methylsuccinyl-CoA => 2-Methylfumaryl-CoA. (2S)-Methylsuccinyl-CoA + Electron-transferring flavoprotein <=> 2-Methylfumaryl-CoA + Reduced electron-transferring flavoprotein (R09293, EC 1.3.8.12). Catalysed by (2S)-methylsuccinyl-CoA dehydrogenase: mmgC1 (FIU93_08975).
(8) 2-Methylfumaryl-CoA <=> L-erythro-3-Methylmalyl-CoA. L-erythro-3-Methylmalyl-CoA <=> 2-Methylfumaryl-CoA + H2O (R05076, EC 4.2.1.148). Catalysed by 2-methylfumaryl-CoA hydratase: FIU93_08255.
(9) L-erythro-3-Methylmalyl-CoA <=> Propanoyl-CoA + Glyoxylate. Propanoyl-CoA + Glyoxylate <=> L-erythro-3-Methylmalyl-CoA (R00934, EC 4.1.3.24). Catalysed by malyl-CoA/(S)-citramalyl-CoA lyase: mcl2 (FIU93_20440).
(10) Glyoxylate <=> L-Malyl-CoA. L-Malyl-CoA <=> Acetyl-CoA + Glyoxylate (R00473, EC 4.1.3.24). Catalysed by malyl-CoA/(S)-citramalyl-CoA lyase: mcl2.
(11) L-Malyl-CoA => (S)-Malate. Reaction R10612. No gene is listed for this step.
(12) From the product of step 9: Propanoyl-CoA => (S)-Methylmalonyl-CoA. Reaction R01859 (accA3, accD2), as in step 1 of module M00741.
(13) (S)-Methylmalonyl-CoA => (R)-Methylmalonyl-CoA. Reaction R02765 (FIU93_19410), as in step 2 of module M00741.
(14) (R)-Methylmalonyl-CoA => Succinyl-CoA. Reaction R00833 (mutA, mutB), as in step 3 of module M00741.

3-Hydroxypropionate bi-cycle (module M00376, partly present):
(1) Acetyl-CoA => Malonyl-CoA. ATP + Acetyl-CoA + HCO3- <=> ADP + Orthophosphate + Malonyl-CoA (R00742, EC 6.4.1.2). Catalysed by acetyl-CoA carboxylase, biotin carboxylase subunit: accC (FIU93_19140); acetyl-CoA carboxylase carboxyl transferase subunit alpha: accA1 (FIU93_08220); acetyl-CoA carboxylase carboxyl transferase subunit beta: accD1 (FIU93_05775); acetyl-CoA carboxylase biotin carboxyl carrier protein: accB (FIU93_19145).
(2) Malonyl-CoA => 3-Oxopropanoate. Reaction R00740. No gene is listed for this step.
(3) 3-Oxopropanoate => 3-Hydroxypropanoate. Reaction R09289. No gene is listed for this step.
(4) 3-Hydroxypropanoate => 3-Hydroxypropionyl-CoA. Reaction R09286. No gene is listed for this step.
(5) 3-Hydroxypropionyl-CoA => Propenoyl-CoA. 3-Hydroxypropionyl-CoA <=> Propenoyl-CoA + H2O (R03045, EC 4.2.1.17). Catalysed by 3-hydroxyacyl-CoA dehydrogenase / enoyl-CoA hydratase / 3-hydroxybutyryl-CoA epimerase: fadJ2 (FIU93_27960).
(6) Propenoyl-CoA => Propanoyl-CoA. Reaction R00919. No gene is listed for this step.
(7) Propanoyl-CoA => (S)-Methylmalonyl-CoA. Reaction R01859 (accA3, accD2), as in step 1 of module M00741.
(8) (S)-Methylmalonyl-CoA => (R)-Methylmalonyl-CoA. Reaction R02765 (FIU93_19410), as in step 2 of module M00741.
(9) (R)-Methylmalonyl-CoA => Succinyl-CoA. Reaction R00833 (mutA, mutB), as in step 3 of module M00741.
(10) Succinyl-CoA <=> Succinate. Reaction R00406. No gene is listed for this step.
(11) Succinate <=> Fumarate. Reaction R02164 (sdhA, sdhB, sdhC, FIU93_03565), as in step 8 of module M00009.
(12) Fumarate <=> (S)-Malate. Reaction R01082 (fumA, fumC), as in step 9 of module M00009.
(13) (S)-Malate <=> L-Malyl-CoA. Reaction R00406. No gene is listed for this step.
(14) L-Malyl-CoA <=> Acetyl-CoA + Glyoxylate. Reaction R00473 (mcl2), as in step 10 of module M00373.
(15) From the product of step 6: Propanoyl-CoA <=> L-erythro-3-Methylmalyl-CoA. Reaction R00934 (mcl2), as in step 9 of module M00373.
(16) L-erythro-3-Methylmalyl-CoA <=> 2-Methylfumaryl-CoA. Reaction R05076 (FIU93_08255), as in step 8 of module M00373.
(17) 2-Methylfumaryl-CoA => 3-Methylfumaryl-CoA. Reaction R09283. No gene is listed for this step.
(18) 3-Methylfumaryl-CoA => (3S)-Citramalyl-CoA. 3-Methylfumaryl-CoA + H2O <=> (3S)-Citramalyl-CoA (R09282, EC 4.2.1.153). Catalysed by 3-methylfumaryl-CoA hydratase: FIU93_16065.
(19) (3S)-Citramalyl-CoA <=> Acetyl-CoA + Pyruvate (R00237, EC 4.1.3.25). Catalysed by malyl-CoA/(S)-citramalyl-CoA lyase: mcl2.

Reductive pentose phosphate cycle (Calvin cycle) (module M00165, partly present):
(1) CO2 + D-Ribulose 1,5-bisphosphate => 3-Phospho-D-glycerate. Reaction R00024. No gene is listed for this step.
(2) 3-Phospho-D-glycerate <=> 3-Phospho-D-glyceroyl phosphate. Reaction R01512 (pgk), as in step 3 of module M00002.
(3) 3-Phospho-D-glyceroyl phosphate <=> D-Glyceraldehyde 3-phosphate. Reaction R01061 (gapB, gap1, gap2), as in step 2 of module M00002.
(4) D-Glyceraldehyde 3-phosphate <=> Glycerone phosphate. Reaction R01015 (tpiA1), as in step 1 of module M00002.
(5) D-Glyceraldehyde 3-phosphate + Glycerone phosphate <=> D-Fructose 1,6-bisphosphate. D-Fructose 1,6-bisphosphate <=> Glycerone phosphate + D-Glyceraldehyde 3-phosphate (R01068, EC 4.1.2.13). Catalysed by fructose-bisphosphate aldolase, class II: fda1 (FIU93_10395), fda2 (FIU93_29535).
(6) D-Fructose 1,6-bisphosphate => D-Fructose 6-phosphate. D-Fructose 1,6-bisphosphate + H2O <=> D-Fructose 6-phosphate + Orthophosphate (R00762, EC 3.1.3.11). Catalysed by fructose-1,6-bisphosphatase I: fbp2 (FIU93_29530); fructose-1,6-bisphosphatase II / sedoheptulose-1,7-bisphosphatase: glpX (FIU93_22080).
(7) D-Fructose 6-phosphate + D-Glyceraldehyde 3-phosphate <=> D-Erythrose 4-phosphate + D-Xylulose 5-phosphate. Reaction R01067 (tktA1, tktA2), as in step 1 of module M00007.
(8) D-Erythrose 4-phosphate + Glycerone phosphate => Sedoheptulose 1,7-bisphosphate. Sedoheptulose 1,7-bisphosphate <=> Glycerone phosphate + D-Erythrose 4-phosphate (R01829, EC 4.1.2.13). Catalysed by fructose-bisphosphate aldolase, class II: fda1, fda2.
(9) From the product of step 7: D-Erythrose 4-phosphate + D-Fructose 6-phosphate <=> Sedoheptulose 7-phosphate + D-Glyceraldehyde 3-phosphate. Reaction R08575 (tal1, tal2), as in step 2 of module M00007.
(10) From the product of step 8: Sedoheptulose 1,7-bisphosphate => Sedoheptulose 7-phosphate. Sedoheptulose 1,7-bisphosphate + H2O <=> Sedoheptulose 7-phosphate + Orthophosphate (R01845, EC 3.1.3.11, 3.1.3.37). Catalysed by fructose-1,6-bisphosphatase II / sedoheptulose-1,7-bisphosphatase: glpX.
(11) Sedoheptulose 7-phosphate + D-Glyceraldehyde 3-phosphate <=> D-Ribose 5-phosphate + D-Xylulose 5-phosphate. Reaction R01641 (tktA1, tktA2), as in step 3 of module M00007.
(12) D-Ribose 5-phosphate <=> D-Ribulose 5-phosphate. Reaction R01056 (rpiA), as in step 5 of module M00007.
(13) From the product of step 11: D-Xylulose 5-phosphate <=> D-Ribulose 5-phosphate. Reaction R01529 (rpe), as in step 4 of module M00007.
(14) D-Ribulose 5-phosphate => D-Ribulose 1,5-bisphosphate. Reaction R01523. No gene is listed for this step.

Pentose phosphate pathway (Pentose phosphate cycle) (module M00004, partly present):
(1) beta-D-Glucose 6-phosphate => D-Glucono-1,5-lactone 6-phosphate. beta-D-Glucose 6-phosphate + NADP+ <=> D-Glucono-1,5-lactone 6-phosphate + NADPH + H+ (R02736, EC 1.1.1.363, 1.1.1.49). Catalysed by glucose-6-phosphate 1-dehydrogenase: zwf (FIU93_15470). Alternatively: beta-D-Glucose 6-phosphate + NAD+ <=> D-Glucono-1,5-lactone 6-phosphate + NADH + H+ (R10907, EC 1.1.1.363). Catalysed by glucose-6-phosphate 1-dehydrogenase: zwf.
(2) D-Glucono-1,5-lactone 6-phosphate => 6-Phospho-D-gluconate. Reaction R02035. No gene is listed for this step.
(3) 6-Phospho-D-gluconate => D-Ribulose 5-phosphate. 6-Phospho-D-gluconate + NADP+ <=> D-Ribulose 5-phosphate + CO2 + NADPH + H+ (R01528, EC 1.1.1.44). Catalysed by 6-phosphogluconate dehydrogenase: gntZ (FIU93_10865). Alternatively: 6-Phospho-D-gluconate + NAD+ <=> D-Ribulose 5-phosphate + CO2 + NADH + H+ (R10221, EC 1.1.1.343). Catalysed by 6-phosphogluconate dehydrogenase: gntZ.
(4) D-Ribulose 5-phosphate <=> D-Xylulose 5-phosphate. Reaction R01529 (rpe), as in step 4 of module M00007.
(5) From the product of step 3: D-Ribulose 5-phosphate <=> D-Ribose 5-phosphate. Reaction R01056 (rpiA), as in step 5 of module M00007.
(6) D-Ribose 5-phosphate + D-Xylulose 5-phosphate <=> Sedoheptulose 7-phosphate + D-Glyceraldehyde 3-phosphate. Reaction R01641 (tktA1, tktA2), as in step 3 of module M00007.
(7) Sedoheptulose 7-phosphate + D-Glyceraldehyde 3-phosphate <=> D-Erythrose 4-phosphate + D-Fructose 6-phosphate. Reaction R08575 (tal1, tal2), as in step 2 of module M00007.
(8) D-Erythrose 4-phosphate + D-Xylulose 5-phosphate <=> D-Fructose 6-phosphate + D-Glyceraldehyde 3-phosphate. Reaction R01067 (tktA1, tktA2), as in step 1 of module M00007.
(9) D-Fructose 6-phosphate <=> alpha-D-Glucose 6-phosphate. alpha-D-Glucose 6-phosphate <=> D-Fructose 6-phosphate (R13199, EC 5.3.1.9). Catalysed by glucose-6-phosphate isomerase: pgi (FIU93_15435).
(10) alpha-D-Glucose 6-phosphate <=> beta-D-Glucose 6-phosphate (R02739, EC 5.3.1.9). Catalysed by glucose-6-phosphate isomerase: pgi.

Formaldehyde assimilation, serine pathway (module M00346, partly present):
(1) Glycine => L-Serine. 5,10-Methylenetetrahydrofolate + Glycine + H2O <=> Tetrahydrofolate + L-Serine (R00945, EC 2.1.2.1). Catalysed by glycine hydroxymethyltransferase: glyA1 (FIU93_24695), glyA2 (FIU93_27795).
(2) L-Serine => Hydroxypyruvate. L-Serine + Glyoxylate <=> Hydroxypyruvate + Glycine (R00588, EC 2.6.1.45). Catalysed by alanine-glyoxylate transaminase / serine-glyoxylate transaminase / serine-pyruvate transaminase: FIU93_04565.
(3) Hydroxypyruvate => D-Glycerate. Reaction R01388. No gene is listed for this step.
(4) D-Glycerate => 2-Phospho-D-glycerate. D-Glycerate + ATP <=> 2-Phospho-D-glycerate + ADP (R08572, EC 2.7.1.165). Catalysed by glycerate 2-kinase: ttuD1 (FIU93_08895), ttuD2 (FIU93_11255), ttuD3 (FIU93_13950).
(5) 2-Phospho-D-glycerate <=> Phosphoenolpyruvate. Reaction R00658 (eno), as in step 5 of module M00002.
(6) Phosphoenolpyruvate => Oxaloacetate. Reaction R00345. No gene is listed for this step.
(7) Oxaloacetate <=> (S)-Malate. Reaction R00342 (mdh1), as in step 10 of module M00009.
(8) (S)-Malate => L-Malyl-CoA. Reaction R01256. No gene is listed for this step.
(9) L-Malyl-CoA <=> Glyoxylate. Reaction R00473 (mcl2), as in step 10 of module M00373.
(10) Glyoxylate => Glycine. Reaction R00588 (FIU93_04565), as in step 2 of module M00346.

Semi-phosphorylative Entner-Doudoroff pathway, gluconate => glycerate-3P (module M00308, partly present):
(1) D-Gluconic acid => 2-Dehydro-3-deoxy-D-gluconate. Reaction R01538. No gene is listed for this step.
(2) 2-Dehydro-3-deoxy-D-gluconate => 2-Dehydro-3-deoxy-6-phospho-D-gluconate. ATP + 2-Dehydro-3-deoxy-D-gluconate <=> ADP + 2-Dehydro-3-deoxy-6-phospho-D-gluconate (R01541, EC 2.7.1.45). Catalysed by 2-dehydro-3-deoxygluconokinase: kdgK1 (FIU93_11015), kdgK2 (FIU93_12285).
(3) 2-Dehydro-3-deoxy-6-phospho-D-gluconate <=> D-Glyceraldehyde 3-phosphate + Pyruvate (R05605, EC 4.1.2.14). Catalysed by 2-dehydro-3-deoxyphosphogluconate aldolase / (4S)-4-hydroxy-2-oxoglutarate aldolase: eda (FIU93_15460).
(4) D-Glyceraldehyde 3-phosphate <=> 3-Phospho-D-glyceroyl phosphate. Reaction R01061 (gapB, gap1, gap2), as in step 2 of module M00002.
(5) 3-Phospho-D-glyceroyl phosphate <=> 3-Phospho-D-glycerate. Reaction R01512 (pgk), as in step 3 of module M00002.

Further reactions:
Crotonoyl-CoA <=> (S)-3-Hydroxybutanoyl-CoA. (S)-3-Hydroxybutanoyl-CoA <=> Crotonoyl-CoA + H2O (R03026, EC 4.2.1.150, 4.2.1.17). Catalysed by short-chain-enoyl-CoA hydratase: paaF1 (FIU93_08830), paaF3 (FIU93_13760); 3-hydroxyacyl-CoA dehydrogenase / enoyl-CoA hydratase / 3-hydroxybutyryl-CoA epimerase: fadJ2.
(S)-3-Hydroxybutanoyl-CoA <=> Acetoacetyl-CoA. (S)-3-Hydroxybutanoyl-CoA + NAD+ <=> Acetoacetyl-CoA + NADH + H+ (R01975, EC 1.1.1.35). Catalysed by 3-hydroxyacyl-CoA dehydrogenase / enoyl-CoA hydratase / 3-hydroxybutyryl-CoA epimerase: fadJ2; 3-hydroxyacyl-CoA dehydrogenase: fadJ1 (FIU93_04450), fadB (FIU93_30960).
Pyruvate => Oxaloacetate. ATP + Pyruvate + HCO3- <=> ADP + Orthophosphate + Oxaloacetate (R00344, EC 6.4.1.1). Catalysed by pyruvate carboxylase: cfiB (FIU93_07310).
alpha-D-Glucose => alpha-D-Glucose 6-phosphate. ATP + alpha-D-Glucose <=> ADP + alpha-D-Glucose 6-phosphate (R01786, EC 2.7.1.2). Catalysed by glucokinase: glk1 (FIU93_02355), glk2 (FIU93_04870).
Glyoxylate + L-Glutamate => 2-Oxoglutarate + Glycine. Glycine + 2-Oxoglutarate <=> Glyoxylate + L-Glutamate (R00372, EC 2.6.1.44). Catalysed by alanine-glyoxylate transaminase / serine-glyoxylate transaminase / serine-pyruvate transaminase: FIU93_04565.
Glyoxylate => Glycine. L-Alanine + Glyoxylate <=> Pyruvate + Glycine (R00369, EC 2.6.1.44). Catalysed by alanine-glyoxylate transaminase / serine-glyoxylate transaminase / serine-pyruvate transaminase: FIU93_04565.
Acetate <=> Acetyl phosphate. ATP + Acetate <=> ADP + Acetyl phosphate (R00315, EC 2.7.2.1). Catalysed by acetate kinase: ackA (FIU93_02230).
Acetate => Acetyl-CoA. ATP + Acetate + CoA <=> AMP + Diphosphate + Acetyl-CoA (R00235, EC 6.2.1.1). Catalysed by acetyl-CoA synthetase: acsA1 (FIU93_06075), acsA2 (FIU93_08145), acsA3 (FIU93_08725).
Formate + Tetrahydrofolate => 10-Formyltetrahydrofolate. Tetrahydrofolate + Formate + ATP <=> ADP + Orthophosphate + 10-Formyltetrahydrofolate (R00943, EC 6.3.4.3). Catalysed by formate--tetrahydrofolate ligase: fhs (FIU93_24380).
10-Formyltetrahydrofolate => 5,10-Methenyltetrahydrofolate. 5,10-Methenyltetrahydrofolate + H2O <=> 10-Formyltetrahydrofolate + H+ (R01655, EC 3.5.4.9). Catalysed by methylenetetrahydrofolate dehydrogenase (NADP+) / methenyltetrahydrofolate cyclohydrolase: folD (FIU93_22240).
5,10-Methenyltetrahydrofolate => 5,10-Methylenetetrahydrofolate. 5,10-Methylenetetrahydrofolate + NADP+ <=> 5,10-Methenyltetrahydrofolate + NADPH (R01220, EC 1.5.1.5). Catalysed by methylenetetrahydrofolate dehydrogenase (NADP+) / methenyltetrahydrofolate cyclohydrolase: folD.
5,10-Methylenetetrahydrofolate => 5-Methyltetrahydrofolate. 5-Methyltetrahydrofolate + NAD+ <=> 5,10-Methylenetetrahydrofolate + NADH + H+ (R07168, EC 1.5.1.54). Catalysed by methylenetetrahydrofolate reductase (NADH): metF (FIU93_16930), FIU93_24410.
3-Oxopropanoate => Acetyl-CoA. 3-Oxopropanoate + CoA + NAD+ <=> Acetyl-CoA + CO2 + NADH + H+ (R00705, EC 1.2.1.18, 1.2.1.27). Catalysed by malonate-semialdehyde dehydrogenase (acetylating) / methylmalonate-semialdehyde dehydrogenase: mmsA (FIU93_23215).
3-Oxopropanoate => Acetyl-CoA. 3-Oxopropanoate + CoA + NADP+ <=> Acetyl-CoA + CO2 + NADPH + H+ (R00706, EC 1.2.1.18). Catalysed by malonate-semialdehyde dehydrogenase (acetylating) / methylmalonate-semialdehyde dehydrogenase: mmsA.
Trimethylamine => 2-(Methylthio)ethanesulfonate. Trimethylamine + Coenzyme M <=> 2-(Methylthio)ethanesulfonate + Dimethylamine (R09124, EC 2.1.1.250). Catalysed by trimethylamine---corrinoid protein Co-methyltransferase: FIU93_04225, FIU93_10830, FIU93_22195.
6-Phospho-D-gluconate => 2-Dehydro-3-deoxy-6-phospho-D-gluconate. 6-Phospho-D-gluconate <=> 2-Dehydro-3-deoxy-6-phospho-D-gluconate + H2O (R02036, EC 4.2.1.12). Catalysed by phosphogluconate dehydratase: edd (FIU93_15465).
Oxaloacetate => Phosphoenolpyruvate. ATP + Oxaloacetate <=> ADP + Phosphoenolpyruvate + CO2 (R00341, EC 4.1.1.49). Catalysed by phosphoenolpyruvate carboxykinase (ATP): pckA (FIU93_03315).
D-Ribose 5-phosphate <=> 5-Phospho-alpha-D-ribose 1-diphosphate. ATP + D-Ribose 5-phosphate <=> AMP + 5-Phospho-alpha-D-ribose 1-diphosphate (R01049, EC 2.7.6.1). Catalysed by ribose-phosphate pyrophosphokinase: prs (FIU93_13045).
(Z)-But-2-ene-1,2,3-tricarboxylate <=> (2S,3R)-3-Hydroxybutane-1,2,3-tricarboxylate. (2S,3R)-3-Hydroxybutane-1,2,3-tricarboxylate <=> (Z)-But-2-ene-1,2,3-tricarboxylate + H2O (R04425, EC 4.2.1.99). Catalysed by aconitate hydratase 2 / 2-methylisocitrate dehydratase: acnB; aconitate hydratase A / 2-methylisocitrate dehydratase: acnA.
(S)-Malate <=> Acetyl-CoA + Glyoxylate. (S)-Malate + CoA <=> Acetyl-CoA + H2O + Glyoxylate (R00472, EC 2.3.3.9). Catalysed by malate synthase: glcB (FIU93_28570).
Pyruvate => Acetyl-CoA. Pyruvate + CoA + NAD+ <=> Acetyl-CoA + CO2 + NADH + H+ (R00209, EC 1.2.1.104). Catalysed by pyruvate dehydrogenase E1 component subunit alpha: acoA1 (FIU93_20025); pyruvate dehydrogenase E1 component subunit beta: bfmBAB (FIU93_20030); pyruvate dehydrogenase E1 component: aceE (FIU93_25415); dihydrolipoyl dehydrogenase: lpd1, lpd2; pyruvate dehydrogenase E2 component (dihydrolipoyllysine-residue acetyltransferase): pdhC1 (FIU93_20035).
Succinate semialdehyde <=> 4-Hydroxybutanoic acid. 4-Hydroxybutanoic acid + NAD+ <=> Succinate semialdehyde + NADH + H+ (R01644, EC 1.1.1.61). Catalysed by 4-hydroxybutyrate dehydrogenase: dhaT1 (FIU93_02600).
(S)-3-Hydroxybutanoyl-CoA <=> Acetoacetyl-CoA. (S)-3-Hydroxybutanoyl-CoA + NADP+ <=> Acetoacetyl-CoA + NADPH + H+ (R01976, EC 1.1.1.157). Catalysed by 3-hydroxybutyryl-CoA dehydrogenase: mmgB1 (FIU93_06220), mmgB2 (FIU93_07050), mmgB3 (FIU93_14190).
2-Oxoglutarate => Succinyl-CoA. 2-Oxoglutarate + CoA + NAD+ <=> Succinyl-CoA + CO2 + NADH + H+ (R08549, EC 1.2.1.105). Catalysed by 2-oxoglutarate dehydrogenase E1 component: sucA; dihydrolipoyl dehydrogenase: lpd1, lpd2; 2-oxoglutarate dehydrogenase E2 component (dihydrolipoamide succinyltransferase): sucB.
alpha-D-Glucose 6-phosphate <=> beta-D-Fructose 6-phosphate (R02740, EC 5.3.1.9). Catalysed by glucose-6-phosphate isomerase: pgi.
L-Serine => Ammonia + Pyruvate. L-Serine <=> Pyruvate + Ammonia (R00220, EC 4.3.1.17, 4.3.1.19). Catalysed by L-serine dehydratase: sdaB (FIU93_01840); threonine dehydratase: ilvA (FIU93_01165), tdcB1 (FIU93_15625), tdcB2 (FIU93_20650), tdcB3 (FIU93_24740).
Formate => CO2. Formate + NAD+ <=> H+ + CO2 + NADH (R00519, EC 1.17.1.9). Catalysed by formate dehydrogenase major subunit: fdhF1 (FIU93_11585), FIU93_16330, fdhF2 (FIU93_27405); formate dehydrogenase iron-sulfur subunit: fdhB1 (FIU93_11590), hndC1 (FIU93_16335); formate dehydrogenase subunit delta: FIU93_16320; formate dehydrogenase subunit gamma: fdoI (FIU93_11595), hndA (FIU93_16340); formate dehydrogenase beta subunit: hndC2 (FIU93_27410).
D-Gluconic acid => 6-Phospho-D-gluconate. ATP + D-Gluconic acid <=> ADP + 6-Phospho-D-gluconate (R01737, EC 2.7.1.12). Catalysed by gluconokinase: gntK (FIU93_26275).
Formaldehyde => Formate. S-Formylglutathione + H2O <=> Formate + Glutathione (R00527, EC 3.1.2.12). Catalysed by S-formylglutathione hydrolase: fghA (FIU93_22005).
Formaldehyde => Formate. S-(Hydroxymethyl)glutathione + NAD+ <=> S-Formylglutathione + NADH + H+ (R06983, EC 1.1.1.284). Catalysed by S-(hydroxymethyl)glutathione dehydrogenase / alcohol dehydrogenase: flhA3 (FIU93_22010).
Formamide => Formate + Ammonia. Formamide + H2O <=> Formate + Ammonia (R00524, EC 3.5.1.49). Catalysed by formamidase: fmdA2 (FIU93_26975).
Links beta-D-Glucose and D-Glucono-1,5-lactone. beta-D-Glucose + NAD+ <=> D-Glucono-1,5-lactone + NADH + H+ (R01520, EC 1.1.1.47). Catalysed by glucose 1-dehydrogenase: gdh (FIU93_10310).
D-Glucono-1,5-lactone => D-Gluconic acid. D-Glucono-1,5-lactone + H2O <=> D-Gluconic acid (R01519, EC 3.1.1.17). Catalysed by gluconolactonase: gnl (FIU93_29105).
Links beta-D-Glucose and D-Glucono-1,5-lactone. beta-D-Glucose + NADP+ <=> D-Glucono-1,5-lactone + NADPH + H+ (R01521, EC 1.1.1.47). Catalysed by glucose 1-dehydrogenase: gdh.

Other genes on the map:
prpB (FIU93_09660): Methylisocitrate lyase [K03417; EC 4.1.3.30]

Modules complete in this genome:
Serine biosynthesis, glycerate-3P => serine (M00020)
Cysteine biosynthesis, serine => cysteine (M00021)
Citrate cycle, first carbon oxidation, oxaloacetate => 2-oxoglutarate (M00010)
Citrate cycle, second carbon oxidation, 2-oxoglutarate => oxaloacetate (M00011)
Glycolysis, core module involving three-carbon compounds (M00002)
PRPP biosynthesis, ribose-5P => PRPP (M00005)
Pentose phosphate pathway, non-oxidative phase, fructose-6P => ribose-5P (M00007)
Citrate cycle (TCA cycle, Krebs cycle) (M00009)
Propanoyl-CoA metabolism, propanoyl-CoA => succinyl-CoA (M00741)
Glycine cleavage system (M00621)
Pyruvate oxidation, pyruvate => acetyl-CoA (M00307)
CAM (Crassulacean acid metabolism), light (M00169)
